Fluorobenzoate degradation in Salmonella enterica subsp enterica serovar Newport str JS09102
Subsystem of AGORA2 Salmonella enterica subsp enterica serovar Newport str JS09102, a genome-scale metabolic model of Salmonella enterica subsp enterica serovar Newport str JS09102, version 2.01. It holds 3 reactions and 1 gene.

- 3-Fluorocyclohexadiene-cis,cis-1,2-diol-1-carboxylate + Nicotinamide adenine dinucleotide => 3-Fluorocatechol + Carbon dioxide + Nicotinamide adenine dinucleotide - reduced in the cytosol. 3-fluorocyclohexadiene-cis,cis-1,2-diol-1-carboxylate:NAD+oxidoreductase (decarboxylating), encoded by WP_001749269.1.
- 4-Fluorocyclohexadiene-cis,cis-1,2-diol-1-carboxylate + Nicotinamide adenine dinucleotide <=> 4-Fluorocatechol + Carbon dioxide + Nicotinamide adenine dinucleotide - reduced in the cytosol. 4-fluorocyclohexadiene-cis,cis-1,2-diol-1-carboxylate:NAD+oxidoreductase (decarboxylating), encoded by WP_001749269.1.
- 5-Fluorocyclohexadiene-cis,cis-1,2-diol-1-carboxylate + Nicotinamide adenine dinucleotide <=> 4-Fluorocatechol + Carbon dioxide + Nicotinamide adenine dinucleotide - reduced in the cytosol. 5-Fluorocyclohexadiene-cis,cis-1,2-diol-1-carboxylate:NAD+oxidoreductase (decarboxylating), encoded by WP_001749269.1.